Coenzymes and prosthetic groups in an organism or community that the file does not name
Subsystem of P3_C8 (Mvgnu/glyclact), a genome-scale metabolic model of an organism or community that the file does not name. It holds 6 reactions and 6 genes.
The model file names no subsystems; reactions are grouped by the subsystem or pathway that their identifiers have in BiGG, VMH, KEGG or MetaCyc, so a group may be only a fragment of its pathway.

- 5-amino-1-(5-phospho-D-ribosyl)imidazole + H2O -> 4-Amino-5-hydroxymethyl-2-methylpyrimidine + Glycolaldehyde + 0.5 O2 + Phosphate in the cytosol. 4 amino 5 hydroxymethyl 2 methylpyrimidine synthetase, encoded by BCBOFKEN_02675. MetaNetX MNXR95633.
- Dethiobiotin + 2 Sulfur -> Biotin + Hydrogen sulfide in the cytosol. Biotin synthase (EC 2.8.1.6), encoded by BCBOFKEN_00258. MetaNetX MNXR138148.
- Fe2+ + Protoporphyrin -> 2 H+ + Protoheme in the cytosol. Heme B synthesis reaction (EC 4.99.1.1), encoded by BCBOFKEN_03761. Rhea 22584, 22585; KEGG R00310; MetaNetX MNXR99471.
- 2 S-Adenosyl-L-methionine + Uroporphyrinogen III -> 2 S-Adenosyl-L-homocysteine + 2 H+ + Dihydrosirohydrochlorin in the cytosol. Uroporphyrinogen methyltransferase (EC 2.1.1.107), encoded by BCBOFKEN_05684. Rhea 32459, 32460; KEGG R03194; MetaNetX MNXR105137.
- NAD+ + Dihydrosirohydrochlorin -> H+ + NADH + Sirohydrochlorin in the cytosol. Sirohydrochlorin dehydrogenase  NAD (EC 1.3.1.76), encoded by BCBOFKEN_05682. Rhea 15613, 15614; KEGG R03947; MetaNetX MNXR104373.
- Fe2+ + Sirohydrochlorin -> 2 H+ + Siroheme in the cytosol. Sirohydrochlorin ferrochetalase (EC 4.99.1.4), encoded by BCBOFKEN_05683. Rhea 24360, 24361; KEGG R02864; MetaNetX MNXR104375.

Genes: BCBOFKEN_02675, BCBOFKEN_00258, BCBOFKEN_03761, BCBOFKEN_05682, BCBOFKEN_05683, BCBOFKEN_05684